Organism: Saccharomyces cerevisiae S288C
Source: YMDB

Reactions of these enzymes among the pathway's metabolites
1. PA(12:0/15:0) + Hydrogen Ion + Cytidine triphosphate => Pyrophosphate + CDP-DG(12:0/15:0); enzyme: Phosphatidate cytidylyltransferase (CDS1), Phosphatidate cytidylyltransferase, mitochondrial (TAM41)
2. CDP-DG(12:0/15:0) + Glycerol 3-phosphate => PGP(16:0/16:0) + Hydrogen Ion + Cytidine monophosphate; enzyme: CDP-diacylglycerol--glycerol-3-phosphate 3-phosphatidyltransferase (PGS1)
3. PGP(16:0/16:0) + water => phosphate + PG(16:0/16:0); enzyme: Phosphatidylglycerophosphatase GEP4, mitochondrial (GEP4)
4. PG(16:0/16:0) + CDP-DG(20:0/25:1(9Z)) => Cytidine monophosphate + Hydrogen Ion + CL(12:0/15:0/20:0/25:1(9Z)); enzyme: Cardiolipin synthase (CRD1)
5. CL(12:0/15:0/20:0/25:1(9Z)) => 1-MLCL(0:0/12:0/15:0/20:0); enzyme: Cld1p (N1P9W4)
6. 2-MLCL(12:0/15:0/20:0/0:0) => CL(12:0/15:0/20:0/25:1(9Z)); enzyme: Taz1p (N1NWI7)

Proteins
Probable 1-acyl-sn-glycerol-3-phosphate acyltransferase (SLC1, YDL052C, P33333); Glycerol-3-phosphate O-acyltransferase 1 (GPT1, YBL011W, P32784); Glycerol-3-phosphate O-acyltransferase 2 (GPT2, YKR067W, P36148); Lysophospholipid acyltransferase (ALE1, YOR175C, Q08548); CDP-diacylglycerol--glycerol-3-phosphate 3-phosphatidyltransferase (PGS1, YCL004W, P25578); Phosphatidate cytidylyltransferase (CDS1, YBR029C, P38221); Cardiolipin synthase (CRD1, YDL142C, Q07560); Lipase 5 (TGL5, YOR081C, Q12043); Lipase 4 (TGL4, YKR089C, P36165); Phosphatidylglycerophosphatase GEP4, mitochondrial (GEP4, YHR100C, P38812); Taz1p (N1NWI7); Cld1p (N1P9W4); Mitochondrial distribution and morphology protein 35 (MDM35, YKL053C-A, O60200); Mitochondrial distribution and morphology protein 10 (MDM10, YAL010C, P18409); Maintenance of mitochondrial morphology protein 1 (MMM1, YLL006W, P41800); Mitochondrial distribution and morphology protein 34 (MDM34, YGL219C, P53083); Phosphatidate cytidylyltransferase, mitochondrial (TAM41, YGR046W, P53230); Protein UPS1, mitochondrial (UPS1, YLR193C, Q05776); Lysophosphatidic acid:oleoyl-CoA acyltransferase 1 (LOA1, YPR139C, Q06508); Mitochondrial distribution and morphology protein 12 (MDM12, YOL009C, Q92328)

Metabolites
Coenzyme A; Glycerol 3-phosphate; Pyrophosphate; LPA(16:0/0:0); Cytidine triphosphate; Palmityl-CoA; Dihydroxyacetone phosphate; Cytidine monophosphate; NADPH; NADP; hexadec-2-enoyl-CoA; palmitoyl-CoA; hydron; water; phosphate; PA(16:0/16:1(9Z)); CL(12:0/15:0/20:0/25:1(9Z)); 1-MLCL(0:0/12:0/15:0/20:0); 2-MLCL(12:0/15:0/20:0/0:0); CDP-DG(12:0/15:0); CDP-DG(20:0/25:1(9Z)); PA(12:0/15:0); PGP(16:0/16:0); PG(16:0/16:0); Glycerone phosphate

Pathway: Cardiolipin Biosynthesis CL(12:0/15:0/20:0/25:1(9Z)) (PW006915)